Pathway: Lipoic acid metabolism - Streptococcus pyogenes MGAS315 (serotype M3)
KEGG pathway spg00785
Organism: Streptococcus pyogenes MGAS315 (serotype M3) (Prokaryotes > Bacteria > Bacilli > Streptococcus)
Derived from the reference map by orthology, which does not show that the pathway is active here.
Class: Metabolism > Metabolism of cofactors and vitamins

Pyruvate oxidation, pyruvate => acetyl-CoA (module M00307, complete in this genome)
Step 1: Pyruvate + Thiamin diphosphate => 2-(alpha-Hydroxyethyl)thiamine diphosphate. Pyruvate + Thiamin diphosphate <=> 2-(alpha-Hydroxyethyl)thiamine diphosphate + CO2 (R00014, EC 1.2.4.1). Catalysed by pyruvate dehydrogenase E1 component subunit alpha: acoA (SpyM3_0661); pyruvate dehydrogenase E1 component subunit beta: acoB (SpyM3_0662).
Step 2: 2-(alpha-Hydroxyethyl)thiamine diphosphate + Enzyme N6-(lipoyl)lysine <=> [Dihydrolipoyllysine-residue acetyltransferase] S-acetyldihydrolipoyllysine + Thiamin diphosphate (R03270, EC 1.2.4.1). Catalysed by pyruvate dehydrogenase E1 component subunit alpha: acoA; pyruvate dehydrogenase E1 component subunit beta: acoB.
Step 3: [Dihydrolipoyllysine-residue acetyltransferase] S-acetyldihydrolipoyllysine => Acetyl-CoA + Enzyme N6-(dihydrolipoyl)lysine. Acetyl-CoA + Enzyme N6-(dihydrolipoyl)lysine <=> CoA + [Dihydrolipoyllysine-residue acetyltransferase] S-acetyldihydrolipoyllysine (R02569, EC 2.3.1.12). Catalysed by pyruvate dehydrogenase E2 component (dihydrolipoyllysine-residue acetyltransferase): acoC (SpyM3_0663).
* Alternative to steps 1-3: Pyruvate => Acetyl-CoA. Pyruvate + CoA + NAD+ <=> Acetyl-CoA + CO2 + NADH + H+ (R00209, EC 1.2.1.104). Catalysed by pyruvate dehydrogenase E1 component subunit alpha: acoA; pyruvate dehydrogenase E1 component subunit beta: acoB; dihydrolipoyl dehydrogenase: acoL (SpyM3_0664); pyruvate dehydrogenase E2 component (dihydrolipoyllysine-residue acetyltransferase): acoC.
Step 4: Enzyme N6-(dihydrolipoyl)lysine <=> Enzyme N6-(lipoyl)lysine. Enzyme N6-(dihydrolipoyl)lysine + NAD+ <=> Enzyme N6-(lipoyl)lysine + NADH + H+ (R07618, EC 1.8.1.4). Catalysed by dihydrolipoyl dehydrogenase: acoL.

Further reactions
* Dihydrolipoylprotein => Enzyme N6-(dihydrolipoyl)lysine. Dihydrolipoylprotein + Lipoyl-carrier protein E2 <=> Glycine cleavage system H + Enzyme N6-(dihydrolipoyl)lysine (R12432, EC 2.3.1.204). Catalysed by lipoyl-[GcvH]:protein N-lipoyltransferase: SpyM3_0860.
* Dihydrolipoylprotein <=> Lipoylprotein. Dihydrolipoylprotein + NAD+ <=> Lipoylprotein + NADH + H+ (R03815, EC 1.8.1.4). Catalysed by dihydrolipoyl dehydrogenase: acoL.
* (R)-Lipoate => Lipoyl-AMP. ATP + (R)-Lipoate <=> Diphosphate + Lipoyl-AMP (R07770, EC 6.3.1.20). Catalysed by lipoate---protein ligase: SpyM3_0666, lplA (SpyM3_0854).
* Octanoic acid => [Lipoyl-carrier protein E2]-N6-octanoyl-L-lysine. ATP + Octanoic acid + Lipoyl-carrier protein E2 <=> [Lipoyl-carrier protein E2]-N6-octanoyl-L-lysine + AMP + Diphosphate (R12429, EC 6.3.1.20). Catalysed by lipoate---protein ligase: SpyM3_0666, lplA.
* (R)-Lipoate => Lipoylprotein. ATP + (R)-Lipoate + Glycine cleavage system H <=> Lipoylprotein + AMP + Diphosphate (R12433, EC 6.3.1.20). Catalysed by lipoate---protein ligase: SpyM3_0666, lplA.
* Dihydrolipoate => Dihydrolipoyl-AMP. ATP + Dihydrolipoate <=> Dihydrolipoyl-AMP + Diphosphate (R12434). Catalysed by lipoate---protein ligase: SpyM3_0666, lplA.
* (R)-Lipoate => Enzyme N6-(lipoyl)lysine. ATP + (R)-Lipoate + Lipoyl-carrier protein E2 <=> Enzyme N6-(lipoyl)lysine + AMP + Diphosphate (R12449, EC 6.3.1.20). Catalysed by lipoate---protein ligase: SpyM3_0666, lplA.

Modules complete in this genome
* Pyruvate oxidation, pyruvate => acetyl-CoA (M00307)
